Model Exported from COBRA Toolbox (emilpaulitz/PCM): sulfolipid synthesis, prokaryotic pathway
Organism: an organism or community that the file does not name
3 reactions and 4 genes.

reaction | equation | compartment | EC | gene rule | PMID
sulfoquinovosyl transferase | UDP-6-sulfoquinovose [chloroplast] + [GL0201] DG(18:1(9Z)/16:0), prokaryotic [chloroplastMembrane] → Uridine diphosphate [chloroplast] + H+, proton [chloroplast] + [GL0501] SQDG(18:1(9Z)/16:0), prokaryotic [chloroplastMembrane] | several | 2.4.1.- | ATAre_6_5G10240 | -
omega-6 fatty acid desaturase, chloroplastic | O2, oxygen [chloroplast] + 2 H+, proton [chloroplast] + 2 Reduced ferredoxin [chloroplast] + [GL0501] SQDG(18:1(9Z)/16:0), prokaryotic [chloroplastMembrane] → 2 H2O, water [chloroplast] + 2 Oxidized ferredoxin [chloroplast] + [GL0501] SQDG(18:2(9Z,12Z)/16:0), prokaryotic [chloroplastMembrane] | several | 1.14.19.23 | ATAre_6_4G37940 | -
sn-2 acyl-lipid omega-3 desaturase, chloroplastic | O2, oxygen [chloroplast] + 2 H+, proton [chloroplast] + 2 Reduced ferredoxin [chloroplast] + [GL0501] SQDG(18:2(9Z,12Z)/16:0), prokaryotic [chloroplastMembrane] → 2 H2O, water [chloroplast] + 2 Oxidized ferredoxin [chloroplast] + [GL0501] SQDG(18:3(9Z,12Z,15Z)/16:0), prokaryotic [chloroplastMembrane] | several | 1.14.19.35 | ATAre_6_3G19990 or ATAre_6_5G14330 | 15545277